Pathway: Lysine degradation - Burkholderia glumae LMG 2196 = ATCC 33617
KEGG pathway bgu00310
Organism: Burkholderia glumae LMG 2196 = ATCC 33617 (Prokaryotes > Bacteria > Betaproteobacteria > Burkholderia)
Genes are placed on KEGG's reference pathway by orthology. The organism may not use every step.
Only part of this genome's gene assignments is listed here.
Class: Metabolism > Amino acid metabolism

## Reactions
- 5-Oxopentanoate <=> Glutarate. 5-Oxopentanoate + NAD+ + H2O <=> Glutarate + NADH + H+ (R02401, EC 1.2.1.20). Catalysed by succinate-semialdehyde dehydrogenase / glutarate-semialdehyde dehydrogenase: KS03_3294, KS03_3561, KS03_3874, KS03_4891, KS03_4977, gabD (KS03_5583).
- Glutarate => Glutaryl-CoA. Glutarate + Succinyl-CoA <=> Glutaryl-CoA + Succinate (R13035, EC 2.8.3.-). Catalysed by glutaryl-CoA transferase: KS03_3056.
- Glutaryl-CoA => Crotonoyl-CoA. Glutaryl-CoA + Electron-transferring flavoprotein <=> Crotonoyl-CoA + Reduced electron-transferring flavoprotein + CO2 (R02488, EC 1.3.8.6). Catalysed by glutaryl-CoA dehydrogenase: KS03_1618.
- Crotonoyl-CoA => (S)-3-Hydroxybutanoyl-CoA. (S)-3-Hydroxybutanoyl-CoA <=> Crotonoyl-CoA + H2O (R03026, EC 4.2.1.17). Catalysed by enoyl-CoA hydratase: KS03_1375.
- Acetoacetyl-CoA => Acetyl-CoA. 2 Acetyl-CoA <=> CoA + Acetoacetyl-CoA (R00238, EC 2.3.1.9). Catalysed by acetyl-CoA C-acetyltransferase: KS03_2339, KS03_2440, KS03_2489, KS03_698.
- D-Lysine <=> 6-Amino-2-oxohexanoate (R13034). Catalysed by D-lysine oxidase: KS03_5299.
- Delta1-Piperideine-2-carboxylate => L-Pipecolate. L-Pipecolate + NADP+ <=> Delta1-Piperideine-2-carboxylate + NADPH + H+ (R02203, EC 1.5.1.1). Catalysed by 1-piperideine-2-carboxylate/1-pyrroline-2-carboxylate reductase [NAD(P)H]: KS03_5219.
- L-2-Aminoadipate 6-semialdehyde <=> L-2-Aminoadipate (R13037). Catalysed by L-aminoadipate-semialdehyde dehydrogenase: KS03_5491.
- [Dihydrolipoyllysine-residue succinyltransferase] S-glutaryldihydrolipoyllysine => Glutaryl-CoA. Glutaryl-CoA + Enzyme N6-(dihydrolipoyl)lysine <=> CoA + [Dihydrolipoyllysine-residue succinyltransferase] S-glutaryldihydrolipoyllysine (R02571, EC 2.3.1.61). Catalysed by 2-oxoglutarate dehydrogenase E2 component (dihydrolipoamide succinyltransferase): sucB (KS03_2848).
- Enzyme N6-(dihydrolipoyl)lysine => Enzyme N6-(lipoyl)lysine. Enzyme N6-(dihydrolipoyl)lysine + NAD+ <=> Enzyme N6-(lipoyl)lysine + NADH + H+ (R07618, EC 1.8.1.4). Catalysed by dihydrolipoyl dehydrogenase: lpdA (KS03_2847), lpdA (KS03_3247), lpdA (KS03_3384).
- D-Lysine <=> 6-Amino-2-oxohexanoate. D-Lysine + 2-Oxo acid <=> 6-Amino-2-oxohexanoate + D-Amino acid (R02851, EC 2.6.1.21). Catalysed by D-alanine transaminase: KS03_666.
- Delta1-Piperideine-2-carboxylate => L-Pipecolate. L-Pipecolate + NAD+ <=> Delta1-Piperideine-2-carboxylate + NADH + H+ (R02201, EC 1.5.1.1). Catalysed by 1-piperideine-2-carboxylate/1-pyrroline-2-carboxylate reductase [NAD(P)H]: KS03_5219.
- 4-Trimethylammoniobutanal => 4-Trimethylammoniobutanoate. 4-Trimethylammoniobutanal + NAD+ + H2O <=> 4-Trimethylammoniobutanoate + NADH + H+ (R03283, EC 1.2.1.3). Catalysed by aldehyde dehydrogenase (NAD+): KS03_238.
- 4-Trimethylammoniobutanoate => Carnitine. 4-Trimethylammoniobutanoate + 2-Oxoglutarate + Oxygen <=> Carnitine + Succinate + CO2 (R02397, EC 1.14.11.1). Catalysed by gamma-butyrobetaine dioxygenase: KS03_4173.
